2-Oxocarboxylic acid metabolism - Entomobacter blattae
KEGG pathway ebla01210
Organism: Entomobacter blattae (Prokaryotes > Bacteria > Alphaproteobacteria > Entomobacter)
The steps and any description are KEGG's general ones. This genome's genes are matched to them by orthology.
Class: Pathway map

2-Oxocarboxylic acids, also called 2-oxo acids and alpha-keto acids, are the most elementary set of metabolites that includes pyruvate (2-oxopropanoate), 2-oxobutanoate, oxaloacetate (2-oxosuccinate) and 2-oxoglutarate. This diagram illustrates the architecture of chain extension and modification reaction modules for 2-oxocarboxylic acids. The chain extension module RM001 is a tricarboxylic pathway where acetyl-CoA derived carbon is used to extend the chain length by one. The chain modification modules RM002 (including RM032) and RM033, together with a reductive amination step (RC00006 or RC00036), generate basic and branched-chain amino acids, respectively. The modification module RM030 is used in the biosynthesis of glucosinolates, a class of plant secondary metabolites, for conversion to oxime followed by addition of thio-glucose moiety. Furthermore, the chain extension from 2-oxoadipate to 2-oxosuberate is followed by coenzyme B biosynthesis in methonogenic archaea.

Valine/isoleucine biosynthesis, pyruvate => valine / 2-oxobutanoate => isoleucine (module M00019, complete in this genome)
1. Pyruvate => (S)-2-Acetolactate. (S)-2-Acetolactate + CO2 <=> 2 Pyruvate (R00226, EC 2.2.1.6). Catalysed by acetolactate synthase I/II/III large subunit: ilvI (JGUZn3_11330); acetolactate synthase I/III small subunit: ilvH (JGUZn3_11340).
2. (S)-2-Acetolactate <=> 3-Hydroxy-3-methyl-2-oxobutanoic acid (R05071, EC 1.1.1.86). Catalysed by ketol-acid reductoisomerase: ilvC (JGUZn3_11350).
3. 3-Hydroxy-3-methyl-2-oxobutanoic acid => (R)-2,3-Dihydroxy-3-methylbutanoate. (R)-2,3-Dihydroxy-3-methylbutanoate + NADP+ <=> 3-Hydroxy-3-methyl-2-oxobutanoic acid + NADPH + H+ (R04440, EC 1.1.1.86). Catalysed by ketol-acid reductoisomerase: ilvC.
  Alternative to steps 2-3: (S)-2-Acetolactate => (R)-2,3-Dihydroxy-3-methylbutanoate. (R)-2,3-Dihydroxy-3-methylbutanoate + NADP+ <=> (S)-2-Acetolactate + NADPH + H+ (R04439, EC 1.1.1.86). Catalysed by ketol-acid reductoisomerase: ilvC.
4. (R)-2,3-Dihydroxy-3-methylbutanoate => 3-Methyl-2-oxobutanoic acid. (R)-2,3-Dihydroxy-3-methylbutanoate <=> 3-Methyl-2-oxobutanoic acid + H2O (R04441, EC 4.2.1.9). Catalysed by dihydroxy-acid dehydratase: ilvD (JGUZn3_17390).
5. 3-Methyl-2-oxobutanoic acid <=> L-Valine. L-Valine + 2-Oxoglutarate <=> 3-Methyl-2-oxobutanoic acid + L-Glutamate (R01214, EC 2.6.1.42). Catalysed by branched-chain amino acid aminotransferase: ilvE (JGUZn3_01770).
6. New starting compound: 2-Oxobutanoate => (S)-2-Aceto-2-hydroxybutanoate. Pyruvate + 2-Oxobutanoate <=> (S)-2-Aceto-2-hydroxybutanoate + CO2 (R08648, EC 2.2.1.6). Catalysed by acetolactate synthase I/II/III large subunit: ilvI; acetolactate synthase I/III small subunit: ilvH.
7. (S)-2-Aceto-2-hydroxybutanoate <=> (R)-3-Hydroxy-3-methyl-2-oxopentanoate (R05069, EC 1.1.1.86). Catalysed by ketol-acid reductoisomerase: ilvC.
8. (R)-3-Hydroxy-3-methyl-2-oxopentanoate => (R)-2,3-Dihydroxy-3-methylpentanoate. (R)-2,3-Dihydroxy-3-methylpentanoate + NADP+ <=> (R)-3-Hydroxy-3-methyl-2-oxopentanoate + NADPH + H+ (R05068, EC 1.1.1.86). Catalysed by ketol-acid reductoisomerase: ilvC.
9. (R)-2,3-Dihydroxy-3-methylpentanoate => (S)-3-Methyl-2-oxopentanoic acid. (R)-2,3-Dihydroxy-3-methylpentanoate <=> (S)-3-Methyl-2-oxopentanoic acid + H2O (R05070, EC 4.2.1.9). Catalysed by dihydroxy-acid dehydratase: ilvD.
10. (S)-3-Methyl-2-oxopentanoic acid <=> L-Isoleucine. L-Isoleucine + 2-Oxoglutarate <=> (S)-3-Methyl-2-oxopentanoic acid + L-Glutamate (R02199, EC 2.6.1.42). Catalysed by branched-chain amino acid aminotransferase: ilvE.

Ornithine biosynthesis, glutamate => ornithine (module M00028, complete in this genome)
1. L-Glutamate => N-Acetyl-L-glutamate. Acetyl-CoA + L-Glutamate <=> CoA + N-Acetyl-L-glutamate (R00259, EC 2.3.1.1). Catalysed by glutamate N-acetyltransferase / amino-acid N-acetyltransferase: argJ (JGUZn3_18440).
2. N-Acetyl-L-glutamate => N-Acetyl-L-glutamate 5-phosphate. ATP + N-Acetyl-L-glutamate <=> ADP + N-Acetyl-L-glutamate 5-phosphate (R02649, EC 2.7.2.8). Catalysed by acetylglutamate kinase: argB (JGUZn3_15610).
3. N-Acetyl-L-glutamate 5-phosphate => N-Acetyl-L-glutamate 5-semialdehyde. N-Acetyl-L-glutamate 5-semialdehyde + Orthophosphate + NADP+ <=> N-Acetyl-L-glutamate 5-phosphate + NADPH + H+ (R03443, EC 1.2.1.38). Catalysed by N-acetyl-gamma-glutamyl-phosphate reductase: argC (JGUZn3_17890).
4. N-Acetyl-L-glutamate 5-semialdehyde => N-Acetylornithine. N-Acetylornithine + 2-Oxoglutarate <=> N-Acetyl-L-glutamate 5-semialdehyde + L-Glutamate (R02283, EC 2.6.1.11). Catalysed by acetylornithine/N-succinyldiaminopimelate aminotransferase: argD (JGUZn3_23210).
5. N-Acetylornithine => L-Ornithine. N-Acetylornithine + L-Glutamate <=> L-Ornithine + N-Acetyl-L-glutamate (R02282, EC 2.3.1.35). Catalysed by glutamate N-acetyltransferase / amino-acid N-acetyltransferase: argJ.

Citrate cycle, first carbon oxidation, oxaloacetate => 2-oxoglutarate (module M00010, complete in this genome)
1. Oxaloacetate + Acetyl-CoA => Citrate. Citrate + CoA <=> Acetyl-CoA + H2O + Oxaloacetate (R00351, EC 2.3.3.1). Catalysed by citrate synthase: aarA (JGUZn3_00890).
2. Citrate => Isocitrate. Citrate <=> cis-Aconitate + H2O (R01325, EC 4.2.1.3). Catalysed by aconitate hydratase A / 2-methylisocitrate dehydratase: acn (JGUZn3_04640). Then: Isocitrate <=> cis-Aconitate + H2O (R01900, EC 4.2.1.3). Catalysed by aconitate hydratase A / 2-methylisocitrate dehydratase: acn. Alternatively: Citrate <=> Isocitrate (R01324, EC 4.2.1.3). Catalysed by aconitate hydratase A / 2-methylisocitrate dehydratase: acn.
3. Isocitrate => 2-Oxoglutarate. Isocitrate + NAD+ <=> 2-Oxoglutarate + CO2 + NADH + H+ (R00709, EC 1.1.1.41). Catalysed by isocitrate dehydrogenase (NAD+): icd (JGUZn3_14370).

Leucine biosynthesis, 2-oxoisovalerate => 2-oxoisocaproate (module M00432, complete in this genome)
1. 3-Methyl-2-oxobutanoic acid + Acetyl-CoA => alpha-Isopropylmalate. alpha-Isopropylmalate + CoA <=> Acetyl-CoA + 3-Methyl-2-oxobutanoic acid + H2O (R01213, EC 2.3.3.13). Catalysed by 2-isopropylmalate synthase: leuA (JGUZn3_01760).
2. alpha-Isopropylmalate => (2R,3S)-3-Isopropylmalate. alpha-Isopropylmalate <=> 2-Isopropylmaleate + H2O (R03968, EC 4.2.1.33). Catalysed by 3-isopropylmalate/(R)-2-methylmalate dehydratase large subunit: leuC (JGUZn3_01780); 3-isopropylmalate/(R)-2-methylmalate dehydratase small subunit: leuD (JGUZn3_01790). Then: (2R,3S)-3-Isopropylmalate <=> 2-Isopropylmaleate + H2O (R04001, EC 4.2.1.33). Catalysed by 3-isopropylmalate/(R)-2-methylmalate dehydratase large subunit: leuC; 3-isopropylmalate/(R)-2-methylmalate dehydratase small subunit: leuD.
3. (2R,3S)-3-Isopropylmalate => 4-Methyl-2-oxopentanoate. (2R,3S)-3-Isopropylmalate + NAD+ <=> (2S)-2-Isopropyl-3-oxosuccinate + NADH + H+ (R04426, EC 1.1.1.85). Catalysed by 3-isopropylmalate dehydrogenase: leuB (JGUZn3_01800). Then: 4-Methyl-2-oxopentanoate + CO2 <=> (2S)-2-Isopropyl-3-oxosuccinate (R01652). Non-enzymatic.

Isoleucine biosynthesis, pyruvate => 2-oxobutanoate (module M00535, partly present)
1. Pyruvate => (R)-2-Methylmalate. Reaction R07399. No gene is listed for this step.
2. (R)-2-Methylmalate => 2-Methylmaleate. (R)-2-Methylmalate <=> 2-Methylmaleate + H2O (R03896, EC 4.2.1.35). Catalysed by 3-isopropylmalate/(R)-2-methylmalate dehydratase large subunit: leuC; 3-isopropylmalate/(R)-2-methylmalate dehydratase small subunit: leuD.
3. 2-Methylmaleate => D-erythro-3-Methylmalate. 2-Methylmaleate + H2O <=> D-erythro-3-Methylmalate (R03898, EC 4.2.1.35). Catalysed by 3-isopropylmalate/(R)-2-methylmalate dehydratase large subunit: leuC; 3-isopropylmalate/(R)-2-methylmalate dehydratase small subunit: leuD.
4. D-erythro-3-Methylmalate => 2-Oxobutanoate. 2-Oxobutanoate + CO2 + NADH + H+ <=> D-erythro-3-Methylmalate + NAD+ (R00994, EC 1.1.1.85). Catalysed by 3-isopropylmalate dehydrogenase: leuB.

Further reactions
  L-Aspartate => 4-Phospho-L-aspartate. ATP + L-Aspartate <=> ADP + 4-Phospho-L-aspartate (R00480, EC 2.7.2.4). Catalysed by aspartate kinase: JGUZn3_19220.
  4-Phospho-L-aspartate => L-Aspartate 4-semialdehyde. L-Aspartate 4-semialdehyde + Orthophosphate + NADP+ <=> 4-Phospho-L-aspartate + NADPH + H+ (R02291, EC 1.2.1.11). Catalysed by aspartate-semialdehyde dehydrogenase: asd2 (JGUZn3_04320).
  Links 2-Oxoglutarate + L-Phenylalanine and L-Glutamate + Phenylpyruvate. L-Phenylalanine + 2-Oxoglutarate <=> Phenylpyruvate + L-Glutamate (R00694, EC 2.6.1.1). Catalysed by aspartate aminotransferase: JGUZn3_19460, JGUZn3_19470.
  Links 2-Oxoglutarate + L-Tyrosine and L-Glutamate + 3-(4-Hydroxyphenyl)pyruvate. L-Tyrosine + 2-Oxoglutarate <=> 3-(4-Hydroxyphenyl)pyruvate + L-Glutamate (R00734, EC 2.6.1.1). Catalysed by aspartate aminotransferase: JGUZn3_19460, JGUZn3_19470.
  2-Oxoglutarate => Succinyl-CoA. 2-Oxoglutarate + CoA + NAD+ <=> Succinyl-CoA + CO2 + NADH + H+ (R08549, EC 1.2.1.105). Catalysed by 2-oxoglutarate dehydrogenase E1 component: sucA (JGUZn3_04300); dihydrolipoyl dehydrogenase: sthA (JGUZn3_04280); 2-oxoglutarate dehydrogenase E2 component (dihydrolipoamide succinyltransferase): sucB (JGUZn3_04290).
  2-Oxoadipate => Glutaryl-CoA. 2-Oxoadipate + CoA + NAD+ <=> Glutaryl-CoA + CO2 + NADH + H+ (R01933, EC 1.2.1.-). Catalysed by dihydrolipoyl dehydrogenase: sthA; 2-oxoglutarate dehydrogenase E2 component (dihydrolipoamide succinyltransferase): sucB.
  Pyruvate => Acetyl-CoA. Pyruvate + CoA + NAD+ <=> Acetyl-CoA + CO2 + NADH + H+ (R00209, EC 1.2.1.104). Catalysed by dihydrolipoyl dehydrogenase: sthA.
  3-Methyl-2-oxobutanoic acid => 2-Methylpropanoyl-CoA. 3-Methyl-2-oxobutanoic acid + CoA + NAD+ <=> 2-Methylpropanoyl-CoA + CO2 + NADH + H+ (R01210, EC 1.2.1.25). Catalysed by dihydrolipoyl dehydrogenase: sthA.
  2-Oxobutanoate <=> (S)-2-Aminobutanoate. (S)-2-Aminobutanoate + 2-Oxoglutarate <=> 2-Oxobutanoate + L-Glutamate (R10991, EC 2.6.1.42). Catalysed by branched-chain amino acid aminotransferase: ilvE.
  (S)-3-Methyl-2-oxopentanoic acid => (S)-2-Methylbutanoyl-CoA. (S)-3-Methyl-2-oxopentanoic acid + CoA + NAD+ <=> (S)-2-Methylbutanoyl-CoA + CO2 + NADH + H+ (R03171, EC 1.2.1.25). Catalysed by dihydrolipoyl dehydrogenase: sthA.
  Oxaloacetate <=> L-Aspartate. L-Aspartate + 2-Oxoglutarate <=> Oxaloacetate + L-Glutamate (R00355, EC 2.6.1.1). Catalysed by aspartate aminotransferase: JGUZn3_19460, JGUZn3_19470.
  alpha-Isopropylmalate => (2R,3S)-3-Isopropylmalate. (2R,3S)-3-Isopropylmalate <=> alpha-Isopropylmalate (R10170, EC 4.2.1.33). Catalysed by 3-isopropylmalate/(R)-2-methylmalate dehydratase large subunit: leuC; 3-isopropylmalate/(R)-2-methylmalate dehydratase small subunit: leuD.
  (2R,3S)-3-Isopropylmalate => 4-Methyl-2-oxopentanoate. (2R,3S)-3-Isopropylmalate + NAD+ <=> 4-Methyl-2-oxopentanoate + CO2 + NADH + H+ (R10052, EC 1.1.1.85). Catalysed by 3-isopropylmalate dehydrogenase: leuB.
  4-Methyl-2-oxopentanoate <=> L-Leucine. L-Leucine + 2-Oxoglutarate <=> 4-Methyl-2-oxopentanoate + L-Glutamate (R01090, EC 2.6.1.42). Catalysed by branched-chain amino acid aminotransferase: ilvE.
  4-Methyl-2-oxopentanoate => 3-Methylbutanoyl-CoA. 4-Methyl-2-oxopentanoate + CoA + NAD+ <=> 3-Methylbutanoyl-CoA + CO2 + NADH + H+ (R01651, EC 1.2.1.25). Catalysed by dihydrolipoyl dehydrogenase: sthA.
  2-(2'-Methylthio)ethylmalic acid <=> 3-(2'-Methylthio)ethylmalic acid (R08620, EC 4.2.1.170). Catalysed by 3-isopropylmalate/(R)-2-methylmalate dehydratase large subunit: leuC.
  Links 2-Oxo-5-methylthiopentanoic acid and Homomethionine. 2-Oxo-5-methylthiopentanoic acid + L-Amino acid <=> Homomethionine + 2-Oxo acid (R08622, EC 2.6.1.-). Catalysed by branched-chain amino acid aminotransferase: ilvE.
  2-(3'-Methylthio)propylmalic acid <=> 3-(3'-Methylthio)propylmalic acid (R08624, EC 4.2.1.170). Catalysed by 3-isopropylmalate/(R)-2-methylmalate dehydratase large subunit: leuC.
  Links 2-Oxo-6-methylthiohexanoic acid and Dihomomethionine. 2-Oxo-6-methylthiohexanoic acid + L-Amino acid <=> Dihomomethionine + 2-Oxo acid (R08626, EC 2.6.1.-). Catalysed by branched-chain amino acid aminotransferase: ilvE.
  2-(4'-Methylthio)butylmalic acid <=> 3-(4'-Methylthio)butylmalic acid (R08628, EC 4.2.1.170). Catalysed by 3-isopropylmalate/(R)-2-methylmalate dehydratase large subunit: leuC.
  2-(5'-Methylthio)pentylmalic acid <=> 3-(5'-Methylthio)pentylmalic acid (R08634, EC 4.2.1.170). Catalysed by 3-isopropylmalate/(R)-2-methylmalate dehydratase large subunit: leuC.
  2-(6'-Methylthio)hexylmalic acid <=> 3-(6'-Methylthio)hexylmalic acid (R08641, EC 4.2.1.170). Catalysed by 3-isopropylmalate/(R)-2-methylmalate dehydratase large subunit: leuC.
  2-(7'-Methylthio)heptylmalic acid <=> 3-(7'-Methylthio)heptylmalic acid (R08645, EC 4.2.1.170). Catalysed by 3-isopropylmalate/(R)-2-methylmalate dehydratase large subunit: leuC.

Modules complete in this genome
  Valine/isoleucine biosynthesis, pyruvate => valine / 2-oxobutanoate => isoleucine (M00019)
  Ornithine biosynthesis, glutamate => ornithine (M00028)
  Citrate cycle, first carbon oxidation, oxaloacetate => 2-oxoglutarate (M00010)
  Leucine biosynthesis, 2-oxoisovalerate => 2-oxoisocaproate (M00432)
